29360.0 (lanl/friendlyNets), a genome-scale metabolic model of Cellulosilyticum lentocellum: subsystems with one or two reactions
The model file names no subsystems; reactions are grouped by the subsystem or pathway that their identifiers have in BiGG, VMH, KEGG or MetaCyc, so a group may be only a fragment of its pathway.

Biosynthesis of siderophore group nonribosomal peptides
1. Isochorismate pyruvate-hydrolase (rxn02177_c0), EC 3.3.2.1
   H2O + Isochorismate => Pyruvate + 2,3-Dihydroxy-2,3-dihydrobenzoate  (cytosol)
   Genes: ADZ85752.1

S-adenosyl-L-methionine cycle I
1. S-ribosylhomocysteine lyase (rxn05958_c0), EC 4.4.1.21
   S-Ribosylhomocysteine => Homocysteine + 4-5-dihydroxy-2-3-pentanedione  (cytosol)
   Genes: ADZ84689.1

(aminomethyl)phosphonate degradation
1. diphosphate phosphohydrolase (rxn00001_c0), EC 3.6.1.1
   H2O + PPi => 2 Phosphate + H+  (cytosol)
   Genes: ADZ82815.1

Taurine and hypotaurine metabolism
1. ATP:acetate phosphotransferase (rxn00225_c0), EC 2.7.2.1, 2.7.2.15
   ATP + Acetate <=> Acetylphosphate + ADP  (cytosol)
   Genes: ADZ84023.1
2. acetyl-CoA:phosphate acetyltransferase (rxn00173_c0), EC 2.3.1.8
   Phosphate + Acetyl-CoA <=> CoA + Acetylphosphate  (cytosol)
   Genes: ADZ84024.1

2-deoxy-D-glucose 6-phosphate degradation
1. 2-deoxy-D-gluconate 3-dehydrogenase (rxn02842_c0), EC 1.1.1.125
   2-Deoxy-D-gluconate + NAD <=> 3-Dehydro-2-deoxy-D-gluconate + NADH + H+  (cytosol)
   Genes: ADZ82946.1 or ADZ85905.1

spermine and spermidine degradation I
1. Spermidine acetyltransferase (rxn09264_c0), EC 2.3.1.57
   Spermidine + Acetyl-CoA => N1-Acetylspermidine + CoA + H+  (cytosol)
   Genes: ADZ85481.1

poly(ribitol phosphate) wall teichoic acid biosynthesis I (B. subtilis)
1. UDP-N-acetyl-D-mannosamine:N-acetyl-beta-D-glucosaminyldiphosphoundecaprenol beta-1,4-N-acetylmannosaminyltransferase (rxn03852_c0), EC 2.4.1.187
   UDP-N-acetyl-D-mannosamine + Undecaprenyl diphospho N-acetyl-glucosamine <=> N-Acetyl-beta-D-mannosaminyl-1,4-N-acetyl-D- glucosaminyldiphosphoundecaprenol + UDP  (cytosol)
   Genes: ADZ85184.1

L-lysine biosynthesis I
1. L-Aspartate-4-semialdehyde hydro-lyase (adding pyruvate and cyclizing) (rxn01644_c0), EC 4.2.1.52
   L-Aspartate4-semialdehyde + Pyruvate => Dihydrodipicolinate + 2 H2O + H+  (cytosol)
   Genes: ADZ84334.1 or ADZ84652.1

superpathway of phospholipid biosynthesis I (bacteria)
1. acyl-CoA:sn-glycerol-3-phosphate 1-O-acyltransferase (rxn10204_c0), EC 2.3.1.15
   Glycerol-3-phosphate + strcoa => CoA + 1-octadecanoyl-sn-glycerol 3-phosphate  (cytosol)
   Genes: ADZ83704.1
2. phosphatidylserine decarboxylase (rxn20567_c0), EC 4.1.1.65
   1,2-diacyl-sn-glycero-3-phospho-L-serine + H+ => L-1-PHOSPHATIDYL-ETHANOLAMINE + CO2  (cytosol)

Carbon fixation in photosynthetic organisms
1. Sedoheptulose 1,7-bisphosphate D-glyceraldehyde-3-phosphate-lyase (rxn01334_c0), EC 4.1.2.-, 4.1.2.13
   Sedoheptulose 1,7-bisphosphate <=> D-Erythrose4-phosphate + Glycerone-phosphate  (cytosol)
   Genes: ADZ83179.1
2. D-Fructose 6-phosphate:D-glyceraldehyde-3-phosphate glycolaldehyde transferase (rxn00785_c0), EC 2.2.1.1
   D-fructose-6-phosphate + Glyceraldehyde3-phosphate <=> D-Xylulose5-phosphate + D-Erythrose4-phosphate  (cytosol)
   Genes: ADZ82305.1 or ADZ85166.1

Phosphonate and phosphinate metabolism
1. Phosphoenolpyruvate 2,3-phosphonomutase (rxn00462_c0), EC 5.4.2.9
   Phosphoenolpyruvate <=> 3-Phosphonopyruvate  (cytosol)
   Genes: ADZ85260.1
2. 3-phosphonopyruvate carboxy-lyase (rxn02845_c0), EC 4.1.1.82
   3-Phosphonopyruvate + 2 H+ => Phosphonoacetaldehyde + CO2  (cytosol)
   Genes: ADZ85258.1

superoxide radicals degradation
1. Superoxide:superoxide oxidoreductase (rxn00206_c0), EC 1.15.1.1
   O2 + H2O2 => 2 O2- + 2 H+  (cytosol)
   Genes: ADZ83673.1 or ADZ84306.1

Aminoacyl-tRNA biosynthesis
1. L-Proline:tRNA(Pro) ligase (AMP-forming) (rxn06445_c0), EC 6.1.1.15
   tRNA(Pro) + ATP + L-Proline => L-Prolyl-tRNA(Pro) + PPi + AMP + 2 H+  (cytosol)
   Genes: ADZ85901.1

rubber biosynthesis
1. Farnesyl diphosphate:Isopentenyl diphosphate farnesyl cistransferase (rxn03843_c0), EC 2.5.1.-
   Farnesyldiphosphate + Isopentenyldiphosphate => trans,trans,cis-Geranylgeranyl diphosphate + PPi + H+  (cytosol)
   Genes: ADZ84958.1 or ADZ84129.1

Butanoate metabolism
1. rxn02527 (rxn02527_c0), EC 1.1.1.-
   Butanal + NADH + H+ <=> n-Butanol + NAD  (cytosol)
   Genes: ADZ83015.1 or ADZ84913.1
2. Acetoacetate:CoA ligase (AMP-forming) (rxn00988_c0), EC 6.2.1.16
   ATP + CoA + Acetoacetate => Acetoacetyl-CoA + PPi + AMP + H+  (cytosol)
   Genes: ADZ85334.1 or ADZ85560.1

glycerol degradation V
1. Phosphoenolpyruvate:glycerone phosphotransferase (rxn00745_c0), EC 2.7.1.121
   Glycerone + Phosphoenolpyruvate <=> Pyruvate + Glycerone-phosphate  (cytosol)
   Genes: ADZ84619.1

molybdenum cofactor biosynthesis
1. ATP phosphohydrolase (molybdate-importing) (rxn05619_c0), EC 3.6.3.29, 3.A.1.8.-
   Molybdate [extracellular space] + H2O [cytosol] + ATP [cytosol] => Molybdate [cytosol] + ADP [cytosol] + Phosphate [cytosol] + H+ [cytosol]
   Genes: ADZ82188.1
2. ATP:molybdopterin adenylyltransferase (rxn16574_c0), EC 2.7.7.75
   Molybdopterin + ATP <=> 5'-O-{[({[(5aR,8R,9aR)-2-amino-4-oxo-6-sulfanyl-7-sulfido-3,5,5a,8,9a,10-hexahydro-4H-pyrano[3,2-g]pteridin-8-yl]methoxy}phosphinato)oxy]phosphinato}adenosine + PPi  (cytosol)
   Genes: ADZ84278.1

ATP biosynthesis
1. F(1)-ATPase (rxn08173_c0), EC 3.6.3.14, 7.1.2.2
   ADP [cytosol] + Phosphate [cytosol] + 4 H+ [extracellular space] <=> H2O [cytosol] + ATP [cytosol] + 3 H+ [cytosol]
   Genes: ADZ85309.1 or ADZ85308.1 or ADZ85307.1 or (ADZ85305.1 and ADZ85302.1 and ADZ85303.1 and ADZ85301.1 and ADZ85304.1)
2. coupling factors (F0, F1 and CF1) (rxn10042_c0), EC 3.6.3.14, 7.1.2.2
   ADP [cytosol] + Phosphate [cytosol] + 4 H+ [extracellular space] => H2O [cytosol] + ATP [cytosol] + 3 H+ [cytosol]

Tyrosine metabolism
1. 4-fumarylacetoacetate fumarylhydrolase (rxn00993_c0), EC 3.7.1.2
   Acetoacetate + H+ + Fumarate <=> Fumarylacetoacetate + H2O  (cytosol)
   Genes: ADZ83729.1

adenosylcobalamin biosynthesis II (aerobic)
1. S-adenosyl-L-methionine:uroporphyrinogen-III C-methyltransferase (rxn05005_c0), EC 2.1.1.107
   S-Adenosyl-L-methionine + UroporphyrinogenIII <=> Precorrin 1 + S-Adenosyl-homocysteine + H+  (cytosol)
   Genes: ADZ85338.1
2. S-adenosyl-L-methionine:precorrin-1 C-methyltransferase (rxn05006_c0), EC 2.1.1.107
   S-Adenosyl-L-methionine + Precorrin 1 <=> S-Adenosyl-homocysteine + Precorrin 2  (cytosol)
   Genes: ADZ85338.1

D-Alanine metabolism
1. alanine racemase (rxn00283_c0), EC 5.1.1.1
   L-Alanine <=> D-Alanine  (cytosol)
   Genes: ADZ83240.1 or ADZ84714.1 or ADZ85632.1
2. D-AlanineD-Alanine ligase (ADP-forming) (rxn00851_c0), EC 6.3.2.4
   ATP + 2 D-Alanine => ADP + Phosphate + H+ + Ala-Ala  (cytosol)
   Genes: ADZ85509.1 or ADZ82890.1 or ADZ83237.1

superpathway of methylglyoxal degradation
1. D-lactate dehydrogenase (rxn08783_c0), EC 1.1.-.-, 1.1.2.4, 1.1.5.-
   D-Lactate + Ubiquinone-8 => Pyruvate + Ubiquinol-8  (cytosol)
   Genes: ADZ83933.1

aerobic respiration I (cytochrome c)
1. dihydronicotinamide adenine dinucleotide-coenzyme Q reductase (rxn08975_c0), EC 1.6.5.2, 1.6.5.3, 1.6.5.9
   NADH + H+ + Ubiquinone-8 => NAD + Ubiquinol-8  (cytosol)
   Genes: ADZ84735.1

ophiobolin F biosynthesis
1. geranylgeranyl-diphosphate:isopentenyl-diphosphate transtransferase (rxn05287_c0), EC 2.5.1.81
   Geranylgeranyl diphosphate + Isopentenyldiphosphate => pendp + PPi + H+  (cytosol)
   Genes: ADZ82629.1 or ADZ82630.1

enterobacterial common antigen biosynthesis
1. UDP-N-acetyl-D-glucosamine:undecaprenyl-phosphate N-acetyl-D-glucosamine phosphotransferase (rxn08040_c0), EC 2.7.8.33
   UDP-N-acetylglucosamine + Undecaprenylphosphate <=> UMP + Undecaprenyl diphospho N-acetyl-glucosamine  (cytosol)
   Genes: ADZ85368.1
2. dTDP-4-amino-4,6-dideoxy-D-galactose:2-oxoglutarate aminotransferase (rxn03066_c0), EC 2.6.1.-, 2.6.1.33, 2.6.1.59
   dTDP-4-amino-4,6-dideoxy-D-galactose + 2-Oxoglutarate <=> L-Glutamate + dTDP-4-oxo-6-deoxy-D-glucose  (cytosol)
   Genes: ADZ85243.1

Benzoate degradation
1. 4-Carboxymuconolactone carboxy-lyase (rxn02483_c0), EC 4.1.1.44
   4-Carboxymuconolactone + H+ => 3-oxoadipate-enol-lactone + CO2  (cytosol)
   Genes: ADZ84890.1

long-chain fatty acid activation
1. acyl-coenzyme A ligase (rxn09449_c0), EC 6.2.1.3
   ATP + CoA + ocdca => PPi + AMP + H+ + strcoa  (cytosol)
   Genes: ADZ85334.1 or ADZ85560.1
2. acyl-coenzyme A ligase (rxn05736_c0), EC 6.2.1.3
   ATP + CoA + Myristic acid => PPi + AMP + H+ + Myristoyl-CoA  (cytosol)
   Genes: ADZ85334.1 or ADZ85560.1

beta-Alanine metabolism
1. 3-aminopropanal:NAD+ oxidoreductase (rxn00653_c0), EC 1.2.1.-, 1.2.1.19, 1.2.1.3
   NADH + 2 H+ + beta-Alanine <=> 3-Aminopropanal + H2O + NAD  (cytosol)
   Genes: ADZ83712.1 or ADZ83889.1

Aminobenzoate degradation
1. 4-Nitrophenyl phosphate phosphohydrolase (rxn02166_c0), EC 3.1.3.1, 3.1.3.2, 3.1.3.41
   4-Nitrophenyl phosphate + H2O => PNP + Phosphate  (cytosol)
   Genes: ADZ85545.1

Lipopolysaccharide biosynthesis
1. (R)-3-Hydroxytetradecanoly-[acyl-carrier-protein]:UDP-N-acetyl-glucosamine 3-O-(3-hydroxytetradecanoyl)transferase (rxn06729_c0), EC 2.3.1.129
   UDP-N-acetylglucosamine + H+ + HMA => UDP-3-O-(beta-hydroxymyristoyl)-N-acetylglucosamine + ACP  (cytosol)
   Genes: ADZ84019.1 or ADZ84750.1

9-decynoate biosynthesis
1. acyl-[acyl-carrier-protein] synthetase  (n-C10:0) (rxn08021_c0), EC 6.2.1.20
   ATP + Decanoate + ACP => PPi + AMP + H+ + Decanoyl-ACP  (cytosol)
   Genes: ADZ84019.1 or ADZ84750.1

sedoheptulose bisphosphate bypass
1. ATP:Sedoheptulose 7-phosphate 1-phosphotransferase (rxn01343_c0), EC 2.7.1.11
   ATP + Sedoheptulose7-phosphate => ADP + H+ + Sedoheptulose 1,7-bisphosphate  (cytosol)
   Genes: ADZ84287.1

thiamine diphosphate biosynthesis I (E. coli)
1. thiamin phosphate synthase (rxn23043_c0), EC 2.5.1.3
   (2R,5Z)-4-methyl-5-[2-(phosphonatooxy)ethylidene]-2,5-dihydro-1,3-thiazole-2-carboxylate + 2 H+ + 4-Amino-2-methyl-5-diphosphomethylpyrimidine => CO2 + PPi + Thiamine phosphate  (cytosol)
   Genes: ADZ84842.1

prenylated FMNH2 biosynthesis
1. rxn46694_c0, EC 2.5.1.129
   FMNH2 + DMAP <=> 3,3,4,5-tetramethyl-7-[(2S,3S,4R)-2,3,4-trihydroxy-5-(phosphonatooxy)pentyl]-2,3-dihydro-1H,7H-naphtho[1,8-fg]pteridine-9,11(8H,10H)-dione + Phosphate  (cytosol)
   Genes: ADZ84211.1

methylerythritol phosphate pathway I
1. rxn43581_c0, EC 1.17.7.3
   Oxidized-flavodoxins + H2O + 1-Hydroxy-2-methyl-2-butenyl 4-diphosphate <=> Reduced-flavodoxins + 2 H+ + 2-C-methyl-D-erythritol2-4-cyclodiphosphate  (cytosol)
   Genes: ADZ84125.1

glycogen degradation I
1. maltodextrin phosphorylase (rxn26127_c0), EC 2.4.1.1
   Phosphate + Maltotetraose => Glucose-1-phosphate + Amylotriose  (cytosol)
   Genes: ADZ85517.1 or ADZ85362.1

Tryptophan metabolism
1. rxn02989 (rxn02989_c0)
   2-Amino-3-carboxymuconate semialdehyde => H2O + Quinolinate  (cytosol)

L-lysine degradation VII
1. RXN-8243 (rxn24718_c0)
   H2O2 + 2-Oxo-6-aminocaproate => H2O + CO2 + 5-Aminopentanoate  (cytosol)

mixed acid fermentation
1. phosphate:oxaloacetate carboxy-lyase (phosphorylating) (rxn20508_c0), EC 4.1.1.31
   Phosphate + Oxaloacetate => Phosphoenolpyruvate + H2CO3  (cytosol)

superpathway of phospholipid biosynthesis II (plants)
1. L-serine-phosphatidylethanolamine phosphatidyltransferase (rxn23676_c0), EC 2.7.8.29
   L-Serine + L-1-PHOSPHATIDYL-ETHANOLAMINE => Aminoethanol + 1,2-diacyl-sn-glycero-3-phospho-L-serine  (cytosol)